A KEGG organism pathway
Organism: Alistipes communis (Prokaryotes > Bacteria > Bacteroidota > Alistipes) (part 1 of 5)
Genes are placed on KEGG's reference pathway by orthology. The organism may not use every step.

## Reaction sequence 1
Step 1: Acetyl-[acyl-carrier protein] + Malonyl-[acyl-carrier protein] <=> Acetoacetyl-[acp]. Acetyl-[acyl-carrier protein] + Malonyl-[acyl-carrier protein] <=> Acetoacetyl-[acp] + CO2 + Acyl-carrier protein (R04355, EC 2.3.1.179). Catalysed by 3-oxoacyl-[acyl-carrier-protein] synthase II: fabF (A5CBH24_02770).
Step 2: Acetoacetyl-[acp] <=> (3R)-3-Hydroxybutanoyl-[acyl-carrier protein]. (3R)-3-Hydroxybutanoyl-[acyl-carrier protein] + NADP+ <=> Acetoacetyl-[acp] + NADPH + H+ (R04533, EC 1.1.1.100). Catalysed by 3-oxoacyl-[acyl-carrier protein] reductase: A5CBH24_23450.
Step 3: (3R)-3-Hydroxybutanoyl-[acyl-carrier protein] <=> But-2-enoyl-[acyl-carrier protein]. (3R)-3-Hydroxybutanoyl-[acyl-carrier protein] <=> But-2-enoyl-[acyl-carrier protein] + H2O (R04428, EC 4.2.1.59). Catalysed by UDP-3-O-[3-hydroxymyristoyl] N-acetylglucosamine deacetylase / 3-hydroxyacyl-[acyl-carrier-protein] dehydratase: A5CBH24_17610.
Step 4: But-2-enoyl-[acyl-carrier protein] <=> Butyryl-[acp]. Butyryl-[acp] + NAD+ <=> But-2-enoyl-[acyl-carrier protein] + NADH + H+ (R04429, EC 1.3.1.9). Catalysed by enoyl-[acyl-carrier protein] reductase I: A5CBH24_11320. Alternatively: Butyryl-[acp] + NADP+ <=> But-2-enoyl-[acyl-carrier protein] + NADPH + H+ (R04430, EC 1.3.1.10). Catalysed by enoyl-[acyl-carrier protein] reductase I: A5CBH24_11320.
Step 5: Butyryl-[acp] + Malonyl-[acyl-carrier protein] <=> 3-Oxohexanoyl-[acp]. Butyryl-[acp] + Malonyl-[acyl-carrier protein] <=> 3-Oxohexanoyl-[acp] + CO2 + Acyl-carrier protein (R04952, EC 2.3.1.179). Catalysed by 3-oxoacyl-[acyl-carrier-protein] synthase II: fabF.
Step 6: 3-Oxohexanoyl-[acp] <=> (3R)-3-Hydroxyhexanoyl-[acyl-carrier protein]. (3R)-3-Hydroxyhexanoyl-[acyl-carrier protein] + NADP+ <=> 3-Oxohexanoyl-[acp] + NADPH + H+ (R04953, EC 1.1.1.100). Catalysed by 3-oxoacyl-[acyl-carrier protein] reductase: A5CBH24_23450.
Step 7: (3R)-3-Hydroxyhexanoyl-[acyl-carrier protein] <=> trans-Hex-2-enoyl-[acp]. (3R)-3-Hydroxyhexanoyl-[acyl-carrier protein] <=> trans-Hex-2-enoyl-[acp] + H2O (R04954, EC 4.2.1.59). Catalysed by UDP-3-O-[3-hydroxymyristoyl] N-acetylglucosamine deacetylase / 3-hydroxyacyl-[acyl-carrier-protein] dehydratase: A5CBH24_17610.
Step 8: trans-Hex-2-enoyl-[acp] <=> Hexanoyl-[acp]. Hexanoyl-[acp] + NAD+ <=> trans-Hex-2-enoyl-[acp] + NADH + H+ (R04955, EC 1.3.1.9). Catalysed by enoyl-[acyl-carrier protein] reductase I: A5CBH24_11320. Alternatively: Hexanoyl-[acp] + NADP+ <=> trans-Hex-2-enoyl-[acp] + NADPH + H+ (R04956, EC 1.3.1.10). Catalysed by enoyl-[acyl-carrier protein] reductase I: A5CBH24_11320.
Step 9: Hexanoyl-[acp] + Malonyl-[acyl-carrier protein] <=> 3-Oxooctanoyl-[acp]. Hexanoyl-[acp] + Malonyl-[acyl-carrier protein] <=> 3-Oxooctanoyl-[acp] + CO2 + Acyl-carrier protein (R04957, EC 2.3.1.179). Catalysed by 3-oxoacyl-[acyl-carrier-protein] synthase II: fabF.
Step 10: 3-Oxooctanoyl-[acp] <=> (3R)-3-Hydroxyoctanoyl-[acyl-carrier protein]. (3R)-3-Hydroxyoctanoyl-[acyl-carrier protein] + NADP+ <=> 3-Oxooctanoyl-[acp] + NADPH + H+ (R04536, EC 1.1.1.100). Catalysed by 3-oxoacyl-[acyl-carrier protein] reductase: A5CBH24_23450.
Step 11: (3R)-3-Hydroxyoctanoyl-[acyl-carrier protein] <=> trans-Oct-2-enoyl-[acp]. (3R)-3-Hydroxyoctanoyl-[acyl-carrier protein] <=> trans-Oct-2-enoyl-[acp] + H2O (R04537, EC 4.2.1.59). Catalysed by UDP-3-O-[3-hydroxymyristoyl] N-acetylglucosamine deacetylase / 3-hydroxyacyl-[acyl-carrier-protein] dehydratase: A5CBH24_17610.
Step 12: trans-Oct-2-enoyl-[acp] <=> Octanoyl-[acp]. Octanoyl-[acp] + NAD+ <=> trans-Oct-2-enoyl-[acp] + NADH + H+ (R04958, EC 1.3.1.9). Catalysed by enoyl-[acyl-carrier protein] reductase I: A5CBH24_11320. Alternatively: Octanoyl-[acp] + NADP+ <=> trans-Oct-2-enoyl-[acp] + NADPH + H+ (R04959, EC 1.3.1.10). Catalysed by enoyl-[acyl-carrier protein] reductase I: A5CBH24_11320.
Step 13: Octanoyl-[acp] + Malonyl-[acyl-carrier protein] <=> 3-Oxodecanoyl-[acp]. Octanoyl-[acp] + Malonyl-[acyl-carrier protein] <=> 3-Oxodecanoyl-[acp] + CO2 + Acyl-carrier protein (R04960, EC 2.3.1.179). Catalysed by 3-oxoacyl-[acyl-carrier-protein] synthase II: fabF.
Step 14: 3-Oxodecanoyl-[acp] <=> (3R)-3-Hydroxydecanoyl-[acyl-carrier protein]. (3R)-3-Hydroxydecanoyl-[acyl-carrier protein] + NADP+ <=> 3-Oxodecanoyl-[acp] + NADPH (R04534, EC 1.1.1.100). Catalysed by 3-oxoacyl-[acyl-carrier protein] reductase: A5CBH24_23450.
Step 15: (3R)-3-Hydroxydecanoyl-[acyl-carrier protein] <=> trans-Dec-2-enoyl-[acp]. (3R)-3-Hydroxydecanoyl-[acyl-carrier protein] <=> trans-Dec-2-enoyl-[acp] + H2O (R04535, EC 4.2.1.59). Catalysed by UDP-3-O-[3-hydroxymyristoyl] N-acetylglucosamine deacetylase / 3-hydroxyacyl-[acyl-carrier-protein] dehydratase: A5CBH24_17610.
Step 16: trans-Dec-2-enoyl-[acp] <=> Decanoyl-[acp]. Decanoyl-[acp] + NAD+ <=> trans-Dec-2-enoyl-[acp] + NADH + H+ (R04961, EC 1.3.1.9). Catalysed by enoyl-[acyl-carrier protein] reductase I: A5CBH24_11320. Alternatively: Decanoyl-[acp] + NADP+ <=> trans-Dec-2-enoyl-[acp] + NADPH + H+ (R04962, EC 1.3.1.10). Catalysed by enoyl-[acyl-carrier protein] reductase I: A5CBH24_11320.
Step 17: Decanoyl-[acp] + Malonyl-[acyl-carrier protein] <=> 3-Oxododecanoyl-[acp]. Decanoyl-[acp] + Malonyl-[acyl-carrier protein] <=> 3-Oxododecanoyl-[acp] + CO2 + Acyl-carrier protein (R04963, EC 2.3.1.179). Catalysed by 3-oxoacyl-[acyl-carrier-protein] synthase II: fabF.
Step 18: 3-Oxododecanoyl-[acp] <=> (3R)-3-Hydroxydodecanoyl-[acyl-carrier protein]. (3R)-3-Hydroxydodecanoyl-[acyl-carrier protein] + NADP+ <=> 3-Oxododecanoyl-[acp] + NADPH + H+ (R04964, EC 1.1.1.100). Catalysed by 3-oxoacyl-[acyl-carrier protein] reductase: A5CBH24_23450.
Step 19: (3R)-3-Hydroxydodecanoyl-[acyl-carrier protein] <=> trans-Dodec-2-enoyl-[acp]. (3R)-3-Hydroxydodecanoyl-[acyl-carrier protein] <=> trans-Dodec-2-enoyl-[acp] + H2O (R04965, EC 4.2.1.59). Catalysed by UDP-3-O-[3-hydroxymyristoyl] N-acetylglucosamine deacetylase / 3-hydroxyacyl-[acyl-carrier-protein] dehydratase: A5CBH24_17610.
Step 20: trans-Dodec-2-enoyl-[acp] <=> Dodecanoyl-[acyl-carrier protein]. Dodecanoyl-[acyl-carrier protein] + NAD+ <=> trans-Dodec-2-enoyl-[acp] + NADH + H+ (R04724, EC 1.3.1.9). Catalysed by enoyl-[acyl-carrier protein] reductase I: A5CBH24_11320. Alternatively: Dodecanoyl-[acyl-carrier protein] + NADP+ <=> trans-Dodec-2-enoyl-[acp] + NADPH + H+ (R04725, EC 1.3.1.10). Catalysed by enoyl-[acyl-carrier protein] reductase I: A5CBH24_11320.
Step 21: Dodecanoyl-[acyl-carrier protein] + Malonyl-[acyl-carrier protein] <=> 3-Oxotetradecanoyl-[acp]. Dodecanoyl-[acyl-carrier protein] + Malonyl-[acyl-carrier protein] <=> 3-Oxotetradecanoyl-[acp] + CO2 + Acyl-carrier protein (R04726, EC 2.3.1.179). Catalysed by 3-oxoacyl-[acyl-carrier-protein] synthase II: fabF.
Step 22: 3-Oxotetradecanoyl-[acp] <=> (3R)-3-Hydroxytetradecanoyl-[acyl-carrier protein]. (3R)-3-Hydroxytetradecanoyl-[acyl-carrier protein] + NADP+ <=> 3-Oxotetradecanoyl-[acp] + NADPH + H+ (R04566, EC 1.1.1.100). Catalysed by 3-oxoacyl-[acyl-carrier protein] reductase: A5CBH24_23450.
Step 23: (3R)-3-Hydroxytetradecanoyl-[acyl-carrier protein] <=> trans-Tetradec-2-enoyl-[acp]. (3R)-3-Hydroxytetradecanoyl-[acyl-carrier protein] <=> trans-Tetradec-2-enoyl-[acp] + H2O (R04568, EC 4.2.1.59). Catalysed by UDP-3-O-[3-hydroxymyristoyl] N-acetylglucosamine deacetylase / 3-hydroxyacyl-[acyl-carrier-protein] dehydratase: A5CBH24_17610.
Step 24: trans-Tetradec-2-enoyl-[acp] <=> Tetradecanoyl-[acp]. Tetradecanoyl-[acp] + NAD+ <=> trans-Tetradec-2-enoyl-[acp] + NADH + H+ (R04966, EC 1.3.1.9). Catalysed by enoyl-[acyl-carrier protein] reductase I: A5CBH24_11320. Alternatively: Tetradecanoyl-[acp] + NADP+ <=> trans-Tetradec-2-enoyl-[acp] + NADPH + H+ (R04967, EC 1.3.1.10). Catalysed by enoyl-[acyl-carrier protein] reductase I: A5CBH24_11320.
Step 25: Tetradecanoyl-[acp] + Malonyl-[acyl-carrier protein] <=> 3-Oxohexadecanoyl-[acp]. Tetradecanoyl-[acp] + Malonyl-[acyl-carrier protein] <=> 3-Oxohexadecanoyl-[acp] + CO2 + Acyl-carrier protein (R04968, EC 2.3.1.179). Catalysed by 3-oxoacyl-[acyl-carrier-protein] synthase II: fabF.
Step 26: 3-Oxohexadecanoyl-[acp] <=> (3R)-3-Hydroxypalmitoyl-[acyl-carrier protein]. (3R)-3-Hydroxypalmitoyl-[acyl-carrier protein] + NADP+ <=> 3-Oxohexadecanoyl-[acp] + NADPH + H+ (R04543, EC 1.1.1.100). Catalysed by 3-oxoacyl-[acyl-carrier protein] reductase: A5CBH24_23450.
Step 27: (3R)-3-Hydroxypalmitoyl-[acyl-carrier protein] <=> trans-Hexadec-2-enoyl-[acp]. (3R)-3-Hydroxypalmitoyl-[acyl-carrier protein] <=> trans-Hexadec-2-enoyl-[acp] + H2O (R04544, EC 4.2.1.59). Catalysed by UDP-3-O-[3-hydroxymyristoyl] N-acetylglucosamine deacetylase / 3-hydroxyacyl-[acyl-carrier-protein] dehydratase: A5CBH24_17610.
Step 28: trans-Hexadec-2-enoyl-[acp] <=> Hexadecanoyl-[acp]. Hexadecanoyl-[acp] + NAD+ <=> trans-Hexadec-2-enoyl-[acp] + NADH + H+ (R04969, EC 1.3.1.9). Catalysed by enoyl-[acyl-carrier protein] reductase I: A5CBH24_11320. Alternatively: Hexadecanoyl-[acp] + NADP+ <=> trans-Hexadec-2-enoyl-[acp] + NADPH + H+ (R04970, EC 1.3.1.10). Catalysed by enoyl-[acyl-carrier protein] reductase I: A5CBH24_11320.

## Reaction sequence 2 (genes listed for only part of it)
Step 1: GTP <=> Formamidopyrimidine nucleoside triphosphate. GTP + H2O <=> Formamidopyrimidine nucleoside triphosphate (R00428, EC 3.5.4.16). Catalysed by GTP cyclohydrolase IA: folE (A5CBH24_12780).
Step 2: Formamidopyrimidine nucleoside triphosphate <=> 2,5-Diaminopyrimidine nucleoside triphosphate. Formamidopyrimidine nucleoside triphosphate + H2O <=> 2,5-Diaminopyrimidine nucleoside triphosphate + Formate (R05046, EC 3.5.4.16). Catalysed by GTP cyclohydrolase IA: folE.
Step 3: 2,5-Diaminopyrimidine nucleoside triphosphate <=> 2,5-Diamino-6-(5'-triphosphoryl-3',4'-trihydroxy-2'-oxopentyl)-amino-4-oxopyrimidine (R05048, EC 3.5.4.16). Catalysed by GTP cyclohydrolase IA: folE.
Step 4: 2,5-Diamino-6-(5'-triphosphoryl-3',4'-trihydroxy-2'-oxopentyl)-amino-4-oxopyrimidine <=> 7,8-Dihydroneopterin 3'-triphosphate. 7,8-Dihydroneopterin 3'-triphosphate + H2O <=> 2,5-Diamino-6-(5'-triphosphoryl-3',4'-trihydroxy-2'-oxopentyl)-amino-4-oxopyrimidine (R04639, EC 3.5.4.16). Catalysed by GTP cyclohydrolase IA: folE.
Step 5: 7,8-Dihydroneopterin 3'-triphosphate <=> Dihydroneopterin phosphate. Reaction R04638. No gene is listed for this step.
Step 6: Dihydroneopterin phosphate <=> 7,8-Dihydroneopterin. Reaction R04621. No gene is listed for this step.
- Alternative to steps 5-6: 7,8-Dihydroneopterin 3'-triphosphate <=> 7,8-Dihydroneopterin. 7,8-Dihydroneopterin 3'-triphosphate + 3 H2O <=> 7,8-Dihydroneopterin + 3 Orthophosphate (R04620, EC 3.1.3.1). Catalysed by alkaline phosphatase: A5CBH24_26490.
Step 7: 7,8-Dihydroneopterin <=> 6-(Hydroxymethyl)-7,8-dihydropterin. 7,8-Dihydroneopterin <=> Glycolaldehyde + 6-(Hydroxymethyl)-7,8-dihydropterin (R03504, EC 4.1.2.25). Catalysed by 7,8-dihydroneopterin aldolase/epimerase/oxygenase: A5CBH24_15200.
Step 8: 6-(Hydroxymethyl)-7,8-dihydropterin <=> 6-Hydroxymethyl-7,8-dihydropterin diphosphate. ATP + 6-(Hydroxymethyl)-7,8-dihydropterin <=> AMP + 6-Hydroxymethyl-7,8-dihydropterin diphosphate (R03503, EC 2.7.6.3). Catalysed by 2-amino-4-hydroxy-6-hydroxymethyldihydropteridine diphosphokinase: A5CBH24_13250.
Step 9: From the product of step 7: 6-(Hydroxymethyl)-7,8-dihydropterin <=> Dihydropteroate. 6-(Hydroxymethyl)-7,8-dihydropterin + 4-Aminobenzoate <=> Dihydropteroate + H2O (R03066, EC 2.5.1.15). Catalysed by dihydropteroate synthase: A5CBH24_19150.
Step 10: From the product of step 8: 6-Hydroxymethyl-7,8-dihydropterin diphosphate <=> Dihydropteroate. 6-Hydroxymethyl-7,8-dihydropterin diphosphate + 4-Aminobenzoate <=> Diphosphate + Dihydropteroate (R03067, EC 2.5.1.15). Catalysed by dihydropteroate synthase: A5CBH24_19150.
Step 11: Dihydropteroate <=> Dihydrofolate. ATP + Dihydropteroate + L-Glutamate <=> ADP + Orthophosphate + Dihydrofolate (R02237, EC 6.3.2.12, 6.3.2.17). Catalysed by dihydrofolate synthase / folylpolyglutamate synthase: A5CBH24_13460.
Step 12: Dihydrofolate <=> Tetrahydrofolate. Tetrahydrofolate + NAD+ <=> Dihydrofolate + NADH + H+ (R00936, EC 1.5.1.3). Catalysed by dihydrofolate reductase: dfrA (A5CBH24_14780). Alternatively: Tetrahydrofolate + NADP+ <=> Dihydrofolate + NADPH + H+ (R00939, EC 1.5.1.3). Catalysed by dihydrofolate reductase: dfrA.

## Reaction sequence 3
Step 1: 5-Phospho-alpha-D-ribose 1-diphosphate + L-Glutamine <=> 5-Phosphoribosylamine. 5-Phosphoribosylamine + Diphosphate + L-Glutamate <=> L-Glutamine + 5-Phospho-alpha-D-ribose 1-diphosphate + H2O (R01072, EC 2.4.2.14). Catalysed by amidophosphoribosyltransferase: purF (A5CBH24_15020).
Step 2: 5-Phosphoribosylamine <=> 5'-Phosphoribosylglycinamide. ATP + 5-Phosphoribosylamine + Glycine <=> ADP + Orthophosphate + 5'-Phosphoribosylglycinamide (R04144, EC 6.3.4.13). Catalysed by phosphoribosylamine---glycine ligase: purD (A5CBH24_15060).
Step 3: 5'-Phosphoribosylglycinamide <=> 5'-Phosphoribosyl-N-formylglycinamide. 10-Formyltetrahydrofolate + 5'-Phosphoribosylglycinamide <=> Tetrahydrofolate + 5'-Phosphoribosyl-N-formylglycinamide (R04325, EC 2.1.2.2). Catalysed by phosphoribosylglycinamide formyltransferase 1: purN (A5CBH24_15040). Alternatively: Formate + ATP + 5'-Phosphoribosylglycinamide <=> ADP + Orthophosphate + 5'-Phosphoribosyl-N-formylglycinamide (R06974, EC 6.3.1.21). Catalysed by phosphoribosylglycinamide formyltransferase 2: purT (A5CBH24_23250).
Step 4: 5'-Phosphoribosyl-N-formylglycinamide <=> 2-(Formamido)-N1-(5'-phosphoribosyl)acetamidine. ATP + 5'-Phosphoribosyl-N-formylglycinamide + L-Glutamine + H2O <=> ADP + Orthophosphate + 2-(Formamido)-N1-(5'-phosphoribosyl)acetamidine + L-Glutamate (R04463, EC 6.3.5.3). Catalysed by phosphoribosylformylglycinamidine synthase: purL (A5CBH24_14990).
Step 5: 2-(Formamido)-N1-(5'-phosphoribosyl)acetamidine <=> Aminoimidazole ribotide. ATP + 2-(Formamido)-N1-(5'-phosphoribosyl)acetamidine <=> ADP + Orthophosphate + Aminoimidazole ribotide (R04208, EC 6.3.3.1). Catalysed by phosphoribosylformylglycinamidine cyclo-ligase: purM (A5CBH24_15030).
Step 6: Aminoimidazole ribotide <=> 5-Carboxyamino-1-(5-phospho-D-ribosyl)imidazole. ATP + Aminoimidazole ribotide + HCO3- <=> ADP + Orthophosphate + 5-Carboxyamino-1-(5-phospho-D-ribosyl)imidazole (R07404, EC 6.3.4.18). Catalysed by 5-(carboxyamino)imidazole ribonucleotide synthase: purK (A5CBH24_14980).
Step 7: 5-Carboxyamino-1-(5-phospho-D-ribosyl)imidazole <=> 1-(5-Phospho-D-ribosyl)-5-amino-4-imidazolecarboxylate (R07405, EC 5.4.99.18). Catalysed by 5-(carboxyamino)imidazole ribonucleotide mutase: purE (A5CBH24_14970).
Step 8: 1-(5-Phospho-D-ribosyl)-5-amino-4-imidazolecarboxylate <=> 1-(5'-Phosphoribosyl)-5-amino-4-(N-succinocarboxamide)-imidazole. ATP + 1-(5-Phospho-D-ribosyl)-5-amino-4-imidazolecarboxylate + L-Aspartate <=> ADP + Orthophosphate + 1-(5'-Phosphoribosyl)-5-amino-4-(N-succinocarboxamide)-imidazole (R04591, EC 6.3.2.6). Catalysed by phosphoribosylaminoimidazole-succinocarboxamide synthase: purC (A5CBH24_15010).
Step 9: 1-(5'-Phosphoribosyl)-5-amino-4-(N-succinocarboxamide)-imidazole <=> 1-(5'-Phosphoribosyl)-5-amino-4-imidazolecarboxamide. 1-(5'-Phosphoribosyl)-5-amino-4-(N-succinocarboxamide)-imidazole <=> Fumarate + 1-(5'-Phosphoribosyl)-5-amino-4-imidazolecarboxamide (R04559, EC 4.3.2.2). Catalysed by adenylosuccinate lyase: A5CBH24_04780.
Step 10: 1-(5'-Phosphoribosyl)-5-amino-4-imidazolecarboxamide <=> 1-(5'-Phosphoribosyl)-5-formamido-4-imidazolecarboxamide. 10-Formyltetrahydrofolate + 1-(5'-Phosphoribosyl)-5-amino-4-imidazolecarboxamide <=> Tetrahydrofolate + 1-(5'-Phosphoribosyl)-5-formamido-4-imidazolecarboxamide (R04560, EC 2.1.2.3). Catalysed by phosphoribosylaminoimidazolecarboxamide formyltransferase / IMP cyclohydrolase: purH (A5CBH24_15050).
Step 11: 1-(5'-Phosphoribosyl)-5-formamido-4-imidazolecarboxamide <=> IMP. IMP + H2O <=> 1-(5'-Phosphoribosyl)-5-formamido-4-imidazolecarboxamide (R01127, EC 3.5.4.10). Catalysed by phosphoribosylaminoimidazolecarboxamide formyltransferase / IMP cyclohydrolase: purH.

## Reaction sequence 4
Step 1: Pyruvate <=> (S)-2-Acetolactate. (S)-2-Acetolactate + CO2 <=> 2 Pyruvate (R00226, EC 2.2.1.6). Catalysed by acetolactate synthase I/II/III large subunit: ilvB (A5CBH24_18160); acetolactate synthase I/III small subunit: ilvH (A5CBH24_18150).
Step 2: (S)-2-Acetolactate <=> 3-Hydroxy-3-methyl-2-oxobutanoic acid (R05071, EC 1.1.1.86). Catalysed by ketol-acid reductoisomerase: A5CBH24_18140.
Step 3: 3-Hydroxy-3-methyl-2-oxobutanoic acid => (R)-2,3-Dihydroxy-3-methylbutanoate. (R)-2,3-Dihydroxy-3-methylbutanoate + NADP+ <=> 3-Hydroxy-3-methyl-2-oxobutanoic acid + NADPH + H+ (R04440, EC 1.1.1.86). Catalysed by ketol-acid reductoisomerase: A5CBH24_18140.
- Alternative to steps 2-3: (S)-2-Acetolactate => (R)-2,3-Dihydroxy-3-methylbutanoate. (R)-2,3-Dihydroxy-3-methylbutanoate + NADP+ <=> (S)-2-Acetolactate + NADPH + H+ (R04439, EC 1.1.1.86). Catalysed by ketol-acid reductoisomerase: A5CBH24_18140.
Step 4: (R)-2,3-Dihydroxy-3-methylbutanoate <=> 3-Methyl-2-oxobutanoic acid. (R)-2,3-Dihydroxy-3-methylbutanoate <=> 3-Methyl-2-oxobutanoic acid + H2O (R04441, EC 4.2.1.9). Catalysed by dihydroxy-acid dehydratase: ilvD (A5CBH24_18170).
Step 5: 3-Methyl-2-oxobutanoic acid <=> L-Valine. L-Valine + 2-Oxoglutarate <=> 3-Methyl-2-oxobutanoic acid + L-Glutamate (R01214, EC 2.6.1.42). Catalysed by branched-chain amino acid aminotransferase: A5CBH24_11140.
Step 6: New starting compound: 2-Oxobutanoate <=> (S)-2-Aceto-2-hydroxybutanoate. Pyruvate + 2-Oxobutanoate <=> (S)-2-Aceto-2-hydroxybutanoate + CO2 (R08648, EC 2.2.1.6). Catalysed by acetolactate synthase I/II/III large subunit: ilvB; acetolactate synthase I/III small subunit: ilvH.
Step 7: (S)-2-Aceto-2-hydroxybutanoate <=> (R)-3-Hydroxy-3-methyl-2-oxopentanoate (R05069, EC 1.1.1.86). Catalysed by ketol-acid reductoisomerase: A5CBH24_18140.
Step 8: (R)-3-Hydroxy-3-methyl-2-oxopentanoate => (R)-2,3-Dihydroxy-3-methylpentanoate. (R)-2,3-Dihydroxy-3-methylpentanoate + NADP+ <=> (R)-3-Hydroxy-3-methyl-2-oxopentanoate + NADPH + H+ (R05068, EC 1.1.1.86). Catalysed by ketol-acid reductoisomerase: A5CBH24_18140.
Step 9: (R)-2,3-Dihydroxy-3-methylpentanoate <=> (S)-3-Methyl-2-oxopentanoic acid. (R)-2,3-Dihydroxy-3-methylpentanoate <=> (S)-3-Methyl-2-oxopentanoic acid + H2O (R05070, EC 4.2.1.9). Catalysed by dihydroxy-acid dehydratase: ilvD.
Step 10: (S)-3-Methyl-2-oxopentanoic acid <=> L-Isoleucine. L-Isoleucine + 2-Oxoglutarate <=> (S)-3-Methyl-2-oxopentanoic acid + L-Glutamate (R02199, EC 2.6.1.42). Catalysed by branched-chain amino acid aminotransferase: A5CBH24_11140.

## Reaction sequence 5
Step 1: 5-Phospho-alpha-D-ribose 1-diphosphate <=> 1-(5-Phospho-D-ribosyl)-ATP. 1-(5-Phospho-D-ribosyl)-ATP + Diphosphate <=> ATP + 5-Phospho-alpha-D-ribose 1-diphosphate (R01071, EC 2.4.2.17). Catalysed by ATP phosphoribosyltransferase: hisG (A5CBH24_18070).
Step 2: 1-(5-Phospho-D-ribosyl)-ATP <=> Phosphoribosyl-AMP. 1-(5-Phospho-D-ribosyl)-ATP + H2O <=> Phosphoribosyl-AMP + Diphosphate (R04035, EC 3.6.1.31). Catalysed by phosphoribosyl-AMP cyclohydrolase / phosphoribosyl-ATP pyrophosphohydrolase: hisI (A5CBH24_18000).
Step 3: Phosphoribosyl-AMP <=> 5-(5-Phospho-D-ribosylaminoformimino)-1-(5-phosphoribosyl)-imidazole-4-carboxamide. Phosphoribosyl-AMP + H2O <=> 5-(5-Phospho-D-ribosylaminoformimino)-1-(5-phosphoribosyl)-imidazole-4-carboxamide (R04037, EC 3.5.4.19). Catalysed by phosphoribosyl-AMP cyclohydrolase / phosphoribosyl-ATP pyrophosphohydrolase: hisI.
Step 4: 5-(5-Phospho-D-ribosylaminoformimino)-1-(5-phosphoribosyl)-imidazole-4-carboxamide <=> N-(5'-Phospho-D-1'-ribulosylformimino)-5-amino-1-(5''-phospho-D-ribosyl)-4-imidazolecarboxamide (R04640, EC 5.3.1.16). Catalysed by phosphoribosylformimino-5-aminoimidazole carboxamide ribotide isomerase: hisA (A5CBH24_18020).
Step 5: N-(5'-Phospho-D-1'-ribulosylformimino)-5-amino-1-(5''-phospho-D-ribosyl)-4-imidazolecarboxamide <=> D-erythro-1-(Imidazol-4-yl)glycerol 3-phosphate. N-(5'-Phospho-D-1'-ribulosylformimino)-5-amino-1-(5''-phospho-D-ribosyl)-4-imidazolecarboxamide + L-Glutamine <=> D-erythro-1-(Imidazol-4-yl)glycerol 3-phosphate + 1-(5'-Phosphoribosyl)-5-amino-4-imidazolecarboxamide + L-Glutamate (R04558, EC 4.3.2.10). Catalysed by imidazole glycerol-phosphate synthase subunit HisF: hisF (A5CBH24_18010); imidazole glycerol-phosphate synthase subunit HisH: hisH (A5CBH24_18030).
Step 6: D-erythro-1-(Imidazol-4-yl)glycerol 3-phosphate <=> 3-(Imidazol-4-yl)-2-oxopropyl phosphate. D-erythro-1-(Imidazol-4-yl)glycerol 3-phosphate <=> 3-(Imidazol-4-yl)-2-oxopropyl phosphate + H2O (R03457, EC 4.2.1.19). Catalysed by imidazoleglycerol-phosphate dehydratase / histidinol-phosphatase: hisB (A5CBH24_18040).
Step 7: 3-(Imidazol-4-yl)-2-oxopropyl phosphate <=> L-Histidinol phosphate. L-Histidinol phosphate + 2-Oxoglutarate <=> 3-(Imidazol-4-yl)-2-oxopropyl phosphate + L-Glutamate (R03243, EC 2.6.1.9). Catalysed by histidinol-phosphate aminotransferase: hisC (A5CBH24_18050).
Step 8: L-Histidinol phosphate <=> L-Histidinol. L-Histidinol phosphate + H2O <=> L-Histidinol + Orthophosphate (R03013, EC 3.1.3.15). Catalysed by imidazoleglycerol-phosphate dehydratase / histidinol-phosphatase: hisB.
Step 9: L-Histidinol <=> L-Histidinal. L-Histidinol + NAD+ <=> L-Histidinal + NADH + H+ (R03012, EC 1.1.1.23). Catalysed by histidinol dehydrogenase: hisD (A5CBH24_18060).
Step 10: L-Histidinal <=> L-Histidine. L-Histidinal + H2O + NAD+ <=> L-Histidine + NADH + H+ (R01163, EC 1.1.1.23). Catalysed by histidinol dehydrogenase: hisD.

## Reaction sequence 6
Step 1: alpha-D-Glucose <=> alpha-D-Glucose 6-phosphate. ATP + alpha-D-Glucose <=> ADP + alpha-D-Glucose 6-phosphate (R01786, EC 2.7.1.2). Catalysed by glucokinase: A5CBH24_11410, A5CBH24_20420, A5CBH24_22860.
Step 2: alpha-D-Glucose 6-phosphate <=> D-Fructose 6-phosphate (R13199, EC 5.3.1.9). Catalysed by glucose-6-phosphate isomerase: pgi (A5CBH24_08280).
Step 3: D-Fructose 6-phosphate <=> D-Fructose 1,6-bisphosphate. ATP + D-Fructose 6-phosphate <=> ADP + D-Fructose 1,6-bisphosphate (R00756, EC 2.7.1.11). Catalysed by 6-phosphofructokinase 1: pfkA2 (A5CBH24_15880); ATP-dependent phosphofructokinase / diphosphate-dependent phosphofructokinase: pfp (A5CBH24_25880).
Step 4: D-Fructose 1,6-bisphosphate <=> Glycerone phosphate + D-Glyceraldehyde 3-phosphate (R01068, EC 4.1.2.13). Catalysed by fructose-bisphosphate aldolase, class II: A5CBH24_15130; fructose-bisphosphate aldolase, class I: A5CBH24_01680.
Step 5: Glycerone phosphate <=> D-Glyceraldehyde 3-phosphate. D-Glyceraldehyde 3-phosphate <=> Glycerone phosphate (R01015, EC 5.3.1.1). Catalysed by triosephosphate isomerase (TIM): tpiA (A5CBH24_14110).
Step 6: D-Glyceraldehyde 3-phosphate <=> 3-Phospho-D-glyceroyl phosphate. D-Glyceraldehyde 3-phosphate + Orthophosphate + NAD+ <=> 3-Phospho-D-glyceroyl phosphate + NADH + H+ (R01061, EC 1.2.1.12). Catalysed by glyceraldehyde 3-phosphate dehydrogenase (phosphorylating): A5CBH24_04670.
Step 7: 3-Phospho-D-glyceroyl phosphate <=> 3-Phospho-D-glycerate. ATP + 3-Phospho-D-glycerate <=> ADP + 3-Phospho-D-glyceroyl phosphate (R01512, EC 2.7.2.3). Catalysed by phosphoglycerate kinase: pgk (A5CBH24_11120).
Step 8: 3-Phospho-D-glycerate <=> 2-Phospho-D-glycerate. 2-Phospho-D-glycerate <=> 3-Phospho-D-glycerate (R01518, EC 5.4.2.11, 5.4.2.12). Catalysed by 2,3-bisphosphoglycerate-dependent phosphoglycerate mutase: gpmA1 (A5CBH24_01690); 2,3-bisphosphoglycerate-independent phosphoglycerate mutase: gpmI (A5CBH24_22010); 2,3-bisphosphoglycerate-independent phosphoglycerate mutase: A5CBH24_18110.
Step 9: 2-Phospho-D-glycerate <=> Phosphoenolpyruvate. 2-Phospho-D-glycerate <=> Phosphoenolpyruvate + H2O (R00658, EC 4.2.1.11). Catalysed by enolase 1/2/3: eno (A5CBH24_13950).
Step 10: Phosphoenolpyruvate <=> Pyruvate. ATP + Pyruvate <=> ADP + Phosphoenolpyruvate (R00200, EC 2.7.1.40). Catalysed by pyruvate kinase: A5CBH24_02240.

## Reaction sequence 7
Step 1: L-Aspartate <=> 4-Phospho-L-aspartate. ATP + L-Aspartate <=> ADP + 4-Phospho-L-aspartate (R00480, EC 2.7.2.4). Catalysed by aspartate kinase: lysC (A5CBH24_16320); bifunctional aspartokinase / homoserine dehydrogenase 1: thrA (A5CBH24_18120).
Step 2: 4-Phospho-L-aspartate <=> L-Aspartate 4-semialdehyde. L-Aspartate 4-semialdehyde + Orthophosphate + NADP+ <=> 4-Phospho-L-aspartate + NADPH + H+ (R02291, EC 1.2.1.11). Catalysed by aspartate-semialdehyde dehydrogenase: asd (A5CBH24_16440).
Step 3: L-Aspartate 4-semialdehyde <=> (2S,4S)-4-Hydroxy-2,3,4,5-tetrahydrodipicolinate. L-Aspartate 4-semialdehyde + Pyruvate <=> (2S,4S)-4-Hydroxy-2,3,4,5-tetrahydrodipicolinate + H2O (R10147, EC 4.3.3.7). Catalysed by 4-hydroxy-tetrahydrodipicolinate synthase: dapA (A5CBH24_26020).
Step 4: (2S,4S)-4-Hydroxy-2,3,4,5-tetrahydrodipicolinate <=> 2,3,4,5-Tetrahydrodipicolinate. 2,3,4,5-Tetrahydrodipicolinate + NAD+ + H2O <=> (2S,4S)-4-Hydroxy-2,3,4,5-tetrahydrodipicolinate + NADH + H+ (R04198, EC 1.17.1.8). Catalysed by 4-hydroxy-tetrahydrodipicolinate reductase: A5CBH24_24690. Alternatively: 2,3,4,5-Tetrahydrodipicolinate + NADP+ + H2O <=> (2S,4S)-4-Hydroxy-2,3,4,5-tetrahydrodipicolinate + NADPH + H+ (R04199, EC 1.17.1.8). Catalysed by 4-hydroxy-tetrahydrodipicolinate reductase: A5CBH24_24690.
Step 5: 2,3,4,5-Tetrahydrodipicolinate <=> LL-2,6-Diaminoheptanedioate. LL-2,6-Diaminoheptanedioate + 2-Oxoglutarate <=> 2,3,4,5-Tetrahydrodipicolinate + L-Glutamate + H2O (R07613, EC 2.6.1.83). Catalysed by LL-diaminopimelate aminotransferase: A5CBH24_23300.
Step 6: LL-2,6-Diaminoheptanedioate <=> meso-2,6-Diaminoheptanedioate (R02735, EC 5.1.1.7). Catalysed by diaminopimelate epimerase: dapF (A5CBH24_08560).
Step 7: meso-2,6-Diaminoheptanedioate <=> L-Lysine. meso-2,6-Diaminoheptanedioate <=> L-Lysine + CO2 (R00451, EC 4.1.1.20). Catalysed by diaminopimelate decarboxylase: lysA (A5CBH24_24050).

## Reaction sequence 8
Step 1: Chorismate <=> 3-[(1-Carboxyvinyl)oxy]benzoate. Chorismate <=> 3-[(1-Carboxyvinyl)oxy]benzoate + H2O (R10666, EC 4.2.1.151). Catalysed by chorismate dehydratase: mqnA (A5CBH24_12950).
Step 2: 3-[(1-Carboxyvinyl)oxy]benzoate <=> 6-Amino-6-deoxyfutalosine. S-Adenosyl-L-methionine + 3-[(1-Carboxyvinyl)oxy]benzoate + H2O <=> 6-Amino-6-deoxyfutalosine + L-Methionine + HCO3- (R10667, EC 2.5.1.120). Catalysed by aminodeoxyfutalosine synthase: mqnC-2 (A5CBH24_12130).
Step 3: 6-Amino-6-deoxyfutalosine <=> Futalosine. 6-Amino-6-deoxyfutalosine + H2O <=> Futalosine + Ammonia (R10695, EC 3.5.4.40). Catalysed by aminodeoxyfutalosine deaminase: A5CBH24_13320.
Step 4: Futalosine <=> Dehypoxanthine futalosine. Futalosine + H2O <=> Dehypoxanthine futalosine + Hypoxanthine (R08587, EC 3.2.2.26). Catalysed by futalosine hydrolase: A5CBH24_11490.
Step 5: Dehypoxanthine futalosine <=> Cyclic dehypoxanthine futalosine. Dehypoxanthine futalosine + S-Adenosyl-L-methionine <=> Cyclic dehypoxanthine futalosine + 5'-Deoxyadenosine + L-Methionine (R08588, EC 1.21.98.1). Catalysed by cyclic dehypoxanthinyl futalosine synthase: mqnC-1 (A5CBH24_05510).
Step 6: Cyclic dehypoxanthine futalosine <=> 1,4-Dihydroxy-6-naphthoate. Cyclic dehypoxanthine futalosine <=> 1,4-Dihydroxy-6-naphthoate + Glycerone (R08589, EC 4.1.99.29). Catalysed by 5,8-dihydroxy-2-naphthoate synthase: mqnD (A5CBH24_11510).

## Reaction sequence 9
Step 1: L-Aspartate <=> Iminoaspartate. L-Aspartate + Oxygen <=> Iminoaspartate + Hydrogen peroxide (R00481, EC 1.4.3.16). Catalysed by L-aspartate oxidase: A5CBH24_13980.
Step 2: Iminoaspartate <=> Quinolinate. Quinolinate + 2 H2O + Orthophosphate <=> Iminoaspartate + Glycerone phosphate (R04292, EC 2.5.1.72). Catalysed by quinolinate synthase: nadA (A5CBH24_11040).
Step 3: Quinolinate <=> Nicotinate D-ribonucleotide. Nicotinate D-ribonucleotide + Diphosphate + CO2 <=> Quinolinate + 5-Phospho-alpha-D-ribose 1-diphosphate (R03348, EC 2.4.2.19). Catalysed by nicotinate-nucleotide pyrophosphorylase (carboxylating): A5CBH24_05990.
Step 4: Nicotinate D-ribonucleotide <=> Deamino-NAD+. ATP + Nicotinate D-ribonucleotide <=> Diphosphate + Deamino-NAD+ (R03005, EC 2.7.7.18). Catalysed by nicotinate-nucleotide adenylyltransferase: A5CBH24_24530.
Step 5: Deamino-NAD+ <=> NAD+. ATP + Deamino-NAD+ + L-Glutamine + H2O <=> AMP + Diphosphate + NAD+ + L-Glutamate (R00257, EC 6.3.5.1). Catalysed by NAD+ synthase (glutamine-hydrolysing): A5CBH24_02380, A5CBH24_05830.

## Reaction sequence 10
Step 1: Pantothenate <=> D-4'-Phosphopantothenate. ATP + Pantothenate <=> ADP + D-4'-Phosphopantothenate (R03018, EC 2.7.1.33). Catalysed by type III pantothenate kinase: coaX (A5CBH24_05630).
Step 2: D-4'-Phosphopantothenate <=> (R)-4'-Phosphopantothenoyl-L-cysteine. CTP + D-4'-Phosphopantothenate + L-Cysteine <=> CMP + Diphosphate + (R)-4'-Phosphopantothenoyl-L-cysteine (R04231, EC 6.3.2.5). Catalysed by phosphopantothenoylcysteine decarboxylase / phosphopantothenate---cysteine ligase: A5CBH24_16410.
Step 3: (R)-4'-Phosphopantothenoyl-L-cysteine <=> Pantetheine 4'-phosphate. (R)-4'-Phosphopantothenoyl-L-cysteine <=> Pantetheine 4'-phosphate + CO2 (R03269, EC 4.1.1.36). Catalysed by phosphopantothenoylcysteine decarboxylase / phosphopantothenate---cysteine ligase: A5CBH24_16410.
Step 4: Pantetheine 4'-phosphate <=> Dephospho-CoA. ATP + Pantetheine 4'-phosphate <=> Diphosphate + Dephospho-CoA (R03035, EC 2.7.7.3). Catalysed by pantetheine-phosphate adenylyltransferase: coaD (A5CBH24_17030).
Step 5: Dephospho-CoA <=> CoA. ATP + Dephospho-CoA <=> ADP + CoA (R00130, EC 2.7.1.24). Catalysed by dephospho-CoA kinase: coaE (A5CBH24_19140).

The pathway described above: Metabolic pathways - Alistipes communis
KEGG pathway acou01100
Class: Pathway map
